Path2Models BMID000000142333: genome-scale metabolic model of Lactobacillus delbrueckii subsp. bulgaricus (strain 2038)
Generated automatically from KEGG and MetaCyc with the SuBliMinaL Toolbox for the Path2Models project (PMID 24180668). The file also holds 562 placeholder transport steps without genes, one for each metabolite, which are not listed.

The model has 494 reactions, 1067 metabolites and 313 genes. Metabolites by compartment: intracellular 518, extracellular 516, biomass 33.
The model assigns no subsystems; reactions are grouped by the KEGG pathway of their KEGG reaction, so a group may be only a fragment of its pathway. Arrows are two-way because the pipeline did not curate directions.

Subsystems (reactions, genes):
- Purine metabolism: 66, 54
- Pyrimidine metabolism: 56, 46
- Fatty acid biosynthesis: 42, 12
- Glycolysis / Gluconeogenesis: 35, 27
- Amino sugar and nucleotide sugar metabolism: 24, 21
- Aminoacyl-tRNA biosynthesis: 23, 25
- Cysteine and methionine metabolism: 22, 24
- Pyruvate metabolism: 21, 24
- One carbon pool by folate: 20, 12
- Alanine, aspartate and glutamate metabolism: 16, 21
- Pentose phosphate pathway: 15, 14
- Fructose and mannose metabolism: 15, 13
- Lysine biosynthesis: 14, 16
- Peptidoglycan biosynthesis: 14, 11
- Terpenoid backbone biosynthesis: 13, 11
- Galactose metabolism: 12, 8
- Carbon fixation pathways in prokaryotes: 12, 21
- Folate biosynthesis: 12, 5
- Methane metabolism: 11, 19
- Carbon fixation in photosynthetic organisms: 11, 11
- Glycine, serine and threonine metabolism: 11, 19
- Starch and sucrose metabolism: 11, 9
- Pantothenate and CoA biosynthesis: 11, 6
- Nicotinate and nicotinamide metabolism: 11, 6
- Glycerophospholipid metabolism: 10, 9
- Biotin metabolism: 10, 7
- Riboflavin metabolism: 9, 5
- Valine, leucine and isoleucine degradation: 8, 3
- Vitamin B6 metabolism: 8, 3
- Valine, leucine and isoleucine biosynthesis: 7, 1
- Selenocompound metabolism: 7, 7
- Reactions with no subsystem: 6, 13
- Arginine and proline metabolism: 6, 7
- Glycerolipid metabolism: 6, 6
- Thiamine metabolism: 6, 7
- Citrate cycle (TCA cycle): 5, 7
- Glutathione metabolism: 5, 5
- Biosynthesis of unsaturated fatty acids: 5, 6
- Propanoate metabolism: 5, 9
- Glyoxylate and dicarboxylate metabolism: 4, 4
- Butanoate metabolism: 4, 7
- Nitrogen metabolism: 4, 4
- D-Glutamine and D-glutamate metabolism: 4, 4
- Streptomycin biosynthesis: 4, 4
- Fatty acid degradation: 3, 2
- Benzoate degradation: 3, 3
- Sulfur metabolism: 3, 7
- Glucosinolate biosynthesis: 3, 1
- D-Alanine metabolism: 3, 4
- Pentose and glucuronate interconversions: 2, 2
- Synthesis and degradation of ketone bodies: 2, 2
- Cyanoamino acid metabolism: 2, 4
- Dioxin degradation: 2, 2
- Xylene degradation: 2, 2
- Phenylalanine, tyrosine and tryptophan biosynthesis: 2, 4
- Taurine and hypotaurine metabolism: 2, 2
- Polyketide sugar unit biosynthesis: 2, 2
- Chloroalkane and chloroalkene degradation: 2, 1
- Naphthalene degradation: 2, 1
- Primary bile acid biosynthesis: 2, 1
- Inositol phosphate metabolism: 1, 1
- Fatty acid elongation: 1, 1
- Lysine degradation: 1, 1
- Tryptophan metabolism: 1, 1
- Phenylalanine metabolism: 1, 1
- Butirosin and neomycin biosynthesis: 1, 1
- Biosynthesis of vancomycin group antibiotics: 1, 1
- Tetracycline biosynthesis: 1, 4
- Aflatoxin biosynthesis: 1, 4
- Porphyrin and chlorophyll metabolism: 1, 1
- Tyrosine metabolism: 1, 1
- Zeatin biosynthesis: 1, 1
- Phosphonate and phosphinate metabolism: 1, 1
- Aminobenzoate degradation: 1, 1

Biomass reaction BIOMASS_REACTION: glycine + L-tyrosine zwitterion + L-aspartate(1-) + L-lysinium(1+) + L-threonine zwitterion + L-isoleucine zwitterion + L-leucine zwitterion + L-valine zwitterion + L-argininium(1+) + L-asparagine zwitterion + glutamate(1-) + L-glutamine zwitterion + L-proline + L-histidine zwitterion + L-alanine zwitterion + L-serine + L-cysteine zwitterion + L-methionine zwitterion + L-phenylalanine + L-tryptophan zwitterion + AMP + GMP(3-) + CMP + UMP(2-) + dAMP + dGMP(2-) + dCMP(2-) + dTMP + glycogen + ATP => ADP + phosphate + biomass